blankName (bioengtaltech/eciYali5-GEM): Amino sugar and nucleotide sugar metabolism
Organism: Yarrowia lipolytica CLIB122
22 reactions and 16 genes.

1. ATP:D-glucosamine 6-phosphotransferase (R01961_EXP_1)
   ATP + D-glucosamine + 0.26384 prot_F2Z672 → H+_p+1 + ADP + alpha-D-glucosamine 6-phosphate  (cytoplasm)
   Genes: YALI0B22308g

2. UDP-N-acetylglucosamine diphosphorylase (1069)
   H+_p+1 + UTP + N-acetyl-alpha-D-glucosamine 1-phosphate + 0.761001 prot_Q6C776 → diphosphate + UDP-N-acetyl-alpha-D-glucosamine  (cytoplasm)
   Genes: YALI0E03146g

3. UDP-N-acetylglucosamine diphosphorylase (reversible) (1069_REV)
   diphosphate + UDP-N-acetyl-alpha-D-glucosamine + 0.955868 prot_Q6C776 → H+_p+1 + UTP + N-acetyl-alpha-D-glucosamine 1-phosphate  (cytoplasm)
   Genes: YALI0E03146g

4. N-acetylglucosamine-6-phosphate synthase (reversible) (760_REV)
   H+_p+1 + CoA + N-acetyl-D-glucosamine 6-phosphate + 14.1654 prot_Q6C8F2 → alpha-D-glucosamine 6-phosphate + acetyl-CoA  (cytoplasm)
   Genes: YALI0D20152g

5. glucosamine-6-phosphate deaminase (465)
   H2O + alpha-D-glucosamine 6-phosphate + 0.780944 prot_standard → D-fructose 6-phosphate + ammonium  (cytoplasm)

6. glutamine-fructose-6-phosphate transaminase (477)
   L-glutamine + D-fructose 6-phosphate + 0.60144 prot_Q6CDT1 → L-glutamate + alpha-D-glucosamine 6-phosphate  (cytoplasm)
   Genes: YALI0B21428g

7. N-acetylglucosamine-6-phosphate synthase (760)
   alpha-D-glucosamine 6-phosphate + acetyl-CoA + 0.138933 prot_Q6C8F2 → H+_p+1 + CoA + N-acetyl-D-glucosamine 6-phosphate  (cytoplasm)
   Genes: YALI0D20152g

8. phosphoacetylglucosamine mutase (882)
   N-acetyl-D-glucosamine 6-phosphate + 1.15451 prot_Q6C454 → N-acetyl-alpha-D-glucosamine 1-phosphate  (cytoplasm)
   Genes: YALI0E29579g

9. phosphoacetylglucosamine mutase (reversible) (882_REV)
   N-acetyl-alpha-D-glucosamine 1-phosphate + 4.00237 prot_Q6C454 → N-acetyl-D-glucosamine 6-phosphate  (cytoplasm)
   Genes: YALI0E29579g

10. N-Acetyl-D-glucosamine-6-phosphate amidohydrolase (R02059)
   H2O + N-acetyl-D-glucosamine 6-phosphate + 0.0698023 prot_Q6C586 → acetate + alpha-D-glucosamine 6-phosphate  (cytoplasm)
   Genes: YALI0E20163g

11. phosphoglucosamine mutase (reversible) (890_REV)
   alpha-D-glucosamine 6-phosphate + 3.53421 prot_Q6C454 → alpha-D-glucosamine 1-phosphate  (cytoplasm)
   Genes: YALI0E29579g

12. phosphoglucosamine mutase (890)
   alpha-D-glucosamine 1-phosphate + 3.67551 prot_Q6C454 → alpha-D-glucosamine 6-phosphate  (cytoplasm)
   Genes: YALI0E29579g

13. chitin synthase (272_EXP_1)
   UDP-N-acetyl-alpha-D-glucosamine + 5.20386 prot_Q6CEE3 → H+_p+1 + UDP + chitin_H2O(C8H13NO5)n  (cytoplasm)
   Genes: YALI0B16324g

14. chitin deacetylase (271)
   H2O [cytoplasm] + chitin_H2O(C8H13NO5)n [cytoplasm] + 0.0918731 prot_Q6BZU4 [cytoplasm] → H+_p+1 [cytoplasm] + acetate [cytoplasm] + chitosan_H2O(C6H12NO4)n [cell envelope]
   Genes: YALI0F30833g

15. chitin synthase (272_EXP_2)
   UDP-N-acetyl-alpha-D-glucosamine + 13.8319 prot_Q6C7R6 → H+_p+1 + UDP + chitin_H2O(C8H13NO5)n  (cytoplasm)
   Genes: YALI0D25938g

16. chitin synthase (272_EXP_3)
   UDP-N-acetyl-alpha-D-glucosamine + 1.48777 prot_Q6CAF6 → H+_p+1 + UDP + chitin_H2O(C8H13NO5)n  (cytoplasm)
   Genes: YALI0D03179g

17. chitin synthase (272_EXP_4)
   UDP-N-acetyl-alpha-D-glucosamine + 1.52449 prot_Q6CAU0 → H+_p+1 + UDP + chitin_H2O(C8H13NO5)n  (cytoplasm)
   Genes: YALI0C24354g

18. chitin synthase (272_EXP_5)
   UDP-N-acetyl-alpha-D-glucosamine + 36.3523 prot_Q6C6D3 → H+_p+1 + UDP + chitin_H2O(C8H13NO5)n  (cytoplasm)
   Genes: YALI0E10417g

19. chitin synthase (272_EXP_6)
   UDP-N-acetyl-alpha-D-glucosamine + 25.9631 prot_Q6C504 → H+_p+1 + UDP + chitin_H2O(C8H13NO5)n  (cytoplasm)
   Genes: YALI0E22198g

20. chitin synthase (272_EXP_7)
   UDP-N-acetyl-alpha-D-glucosamine + 18.792 prot_Q6C012 → H+_p+1 + UDP + chitin_H2O(C8H13NO5)n  (cytoplasm)
   Genes: YALI0F28655g

21. ATP:D-glucosamine 6-phosphotransferase (R01961_EXP_2)
   ATP + D-glucosamine + 0.234016 prot_Q6C5S9 → H+_p+1 + ADP + alpha-D-glucosamine 6-phosphate  (cytoplasm)
   Genes: YALI0E15488g

22. ATP:D-glucosamine 6-phosphotransferase (R01961_EXP_3)
   ATP + D-glucosamine + 0.226244 prot_Q6C584 → H+_p+1 + ADP + alpha-D-glucosamine 6-phosphate  (cytoplasm)
   Genes: YALI0E20207g